Nucleotide interconversion in Streptococcus agalactiae A909
Subsystem of AGORA 1.03 Streptococcus agalactiae A909, a genome-scale metabolic model of Streptococcus agalactiae A909. It holds 71 reactions and 34 genes.

reaction | equation | compartment | EC | gene rule | PMID
2,3-Cyclic UMP 3-nucleotidohydrolase | 2,3-cyclic UMP(1-) + H2O => 3-UMP(2-) + H+ | cytosol | - | g.352.peg.828 | -
2,3-Cyclic CMP 3-nucleotidohydrolase | 2,3-Cyclic CMP + H2O => 3-cmp + H+ | cytosol | - | g.352.peg.828 | -
2,3-Cyclic AMP 3-nucleotidohydrolase | 2,3-Cyclic AMP + H2O => 3-AMP(2-) + H+ | cytosol | - | g.352.peg.828 | -
2,3-Cyclic GMP 3-nucleotidohydrolase | 2,3-Cyclic GMP + H2O => 3-GMP + H+ | cytosol | - | g.352.peg.828 | -
deoxycytidine kinase | ATP + Deoxycytidine <=> ADP + dCMP + H+ | cytosol | - | - | -
Cytidylate Kinase (dCMP) | ATP + dCMP <=> ADP + dCDP | cytosol | 2.7.4.13, 2.7.4.14, 2.7.4.25 | g.352.peg.826 | -
adenylate kinase (dCTP) | AMP + dCTP <=> ADP + dCDP | cytosol | - | 205921.3.peg.78 | -
Nucleoside-Diphosphate Kinase (ATP:dCDP) | ATP + dCDP <=> ADP + dCTP | cytosol | 2.7.4.6 | g.352.peg.2083 | -
Adenylate Kinase | AMP + ATP <=> 2 ADP | cytosol | 2.7.4.3 | 205921.3.peg.78 | -
Adentylate Kinase (GTP) | AMP + GTP <=> ADP + GDP | cytosol | 2.7.4.10, 2.7.4.4 | 205921.3.peg.78 | -
Adenylate Cyclase | ATP => 3,5-cyclic AMP(1-) + Diphosphate | cytosol | 4.6.1.1 | g.352.peg.132 or g.352.peg.132 | -
ADPribose Diphosphatase | ADPribose + H2O => AMP + 2 H+ + alpha-D-Ribose 5-phosphate | cytosol | 3.6.1.13 | g.352.peg.195 | -
3, 5-Bisphosphate Nucleotidase | H2O + adenosine 3,5-bismonophosphate(4-) => AMP + phosphate | cytosol | 3.1.3.7, 3.1.3.97 | unknown gene | -
ATPcytidine 5-Phosphotransferase | ATP + Cytidine => ADP + CMP + H+ | cytosol | 2.7.1.213, 2.7.1.48 | g.352.peg.1765 | -
cytidine kinase (GTP) | Cytidine + GTP => CMP + GDP + H+ | cytosol | 2.7.1.213, 2.7.1.48 | g.352.peg.1765 | -
Cytidylate Kinase (CMP) | ATP + CMP <=> ADP + CDP | cytosol | 2.7.4.14, 2.7.4.25 | g.352.peg.826 | -
adenylate kinase (CTP) | AMP + CTP <=> ADP + CDP | cytosol | - | 205921.3.peg.78 | -
Nucleoside-Diphosphate Kinase (ATP:CDP) | ATP + CDP <=> ADP + CTP | cytosol | 2.7.4.6 | g.352.peg.2083 | -
ribonucleoside-triphosphate reductase (CTP) | CTP + Reduced thioredoxin => dCTP + H2O + Oxidized thioredoxin | cytosol | 1.17.4.2 | g.352.peg.1537 | -
Ribonucleoside-Diphosphate Reductase (CDP) | CDP + Reduced thioredoxin => dCDP + H2O + Oxidized thioredoxin | cytosol | 1.17.4.1 | (g.352.peg.321 or g.352.peg.1702) and (g.352.peg.1739 or g.352.peg.1626) and (g.352.peg.1151 or g.352.peg.1675) | -
Deoxyuridine Kinase (ATP:Deoxyuridine) | ATP + Deoxyuridine => ADP + dUMP + H+ | cytosol | 2.7.1.145, 2.7.1.21 | g.352.peg.606 | -
Thymidylate Synthase | dUMP + 5,10-Methylenetetrahydrofolate => 7,8-Dihydrofolate + dTMP | cytosol | 2.1.1.45 | g.352.peg.478 | -
DTMP Kinase | ATP + dTMP => ADP + dTDP | cytosol | 2.7.4.12, 2.7.4.13, 2.7.4.9 | g.352.peg.537 | -
adenylate kinase (dTTP) | AMP + dTTP <=> ADP + dTDP | cytosol | - | 205921.3.peg.78 | -
Nucleoside-Diphosphate Kinase (ATP:dTDP) | ATP + dTDP <=> ADP + dTTP | cytosol | 2.7.4.6 | g.352.peg.2083 | -
Nucleoside triphosphate pyrophosphorylase (dttp) | dTTP + H2O => dTMP + H+ + Diphosphate | cytosol | 3.6.1.19, 3.6.1.9 | - | -
ATP:dUMP Phosphotransferase | ATP + dUMP <=> ADP + dUDP | cytosol | - | g.352.peg.1247 | -
adenylate kinase (dUTP) | AMP + dUTP <=> ADP + dUDP | cytosol | - | 205921.3.peg.78 | -
Nucleoside-Diphosphate Kinase (ATP:dUDP) | ATP + dUDP <=> ADP + dUTP | cytosol | 2.7.4.6 | g.352.peg.2083 | -
Deoxyuridine Phosphorylase | Deoxyuridine + phosphate <=> 2-Deoxy-D-ribose 1-phosphate + uracil | cytosol | 2.4.2.1, 2.4.2.2, 2.4.2.3 | g.352.peg.279 or g.352.peg.518 | -
Nucleoside-Diphosphate Kinase (ATP:GDP) | ATP + GDP <=> ADP + GTP | cytosol | 2.7.4.6 | g.352.peg.2083 | -
Nucleoside-Diphosphate Kinase (ATP:UDP) | ATP + UDP <=> ADP + UTP | cytosol | 2.7.4.6 | 205921.3.peg.918 | -
CTP Synthase (NH3) | ATP + Ammonium + UTP => ADP + CTP + 2 H+ + phosphate | cytosol | 6.3.4.2 | g.352.peg.860 or g.352.peg.963 | -
UTPcytidine 5-phosphotransferase | Cytidine + UTP => CMP + H+ + UDP | cytosol | - | g.352.peg.1765 | -
ribonucleoside-triphosphate reductase (UTP) | Reduced thioredoxin + UTP => dUTP + H2O + Oxidized thioredoxin | cytosol | 1.17.4.2 | g.352.peg.1537 | -
Uridine triphosphate:AMP phosphotransferase | AMP + UTP <=> ADP + UDP | cytosol | - | 205921.3.peg.78 | -
5-Nucleotidase (AMP) | AMP + H2O => Adenosine + phosphate | cytosol | 3.1.3.5 | g.352.peg.546 | -
Adenosine Kinase | Adenosine + ATP => ADP + AMP + H+ | cytosol | 2.7.1.20, 2.7.1.74 | g.352.peg.25 | -
Purine-Nucleoside Phosphorylase (Adenosine) | Adenosine + phosphate <=> Adenine + alpha-D-Ribose 1-phosphate | cytosol | 2.4.2.1 | g.352.peg.279 or g.352.peg.518 | -
Purine-Nucleoside Phosphorylase (Xanthosine) | phosphate + xanthosine <=> alpha-D-Ribose 1-phosphate + Xanthine | cytosol | 2.4.2.-, 2.4.2.1 | g.352.peg.279 or g.352.peg.518 | -
Ribonucleoside-Diphosphate Reductase (ADP) | ADP + Reduced thioredoxin => dADP + H2O + Oxidized thioredoxin | cytosol | 1.17.4.1 | (g.352.peg.1626 or g.352.peg.1739) and (g.352.peg.1151 or g.352.peg.1675) and (g.352.peg.1702 or g.352.peg.321) | -
adenylate kinase (dATP) | AMP + dATP <=> ADP + dADP | cytosol | - | 205921.3.peg.78 | -
guanylate kinase (GMPdATP) | dATP + GMP <=> dADP + GDP | cytosol | 2.7.4.8 | g.352.peg.1247 | -
Nucleoside-Diphosphate Kinase (ATP:dADP) | ATP + dADP <=> ADP + dATP | cytosol | 2.7.4.6 | g.352.peg.2083 | -
ATP:AMP Phosphotransferase Ec:2.7.4.11 | ATP + dAMP(2-) <=> ADP + dADP | cytosol | - | g.352.peg.1900 | -
Ribonucleoside-Diphosphate Reductase (GDP) | GDP + Reduced thioredoxin => dGDP + H2O + Oxidized thioredoxin | cytosol | 1.17.4.1 | (g.352.peg.321 or g.352.peg.1702) and (g.352.peg.1626 or g.352.peg.1739) and (g.352.peg.1151 or g.352.peg.1675) | -
adenylate kinase (dGTP) | AMP + dGTP <=> ADP + dGDP | cytosol | - | 205921.3.peg.78 | -
Deoxyguanylate Kinase (dGMP:ATP) | ATP + dGMP <=> ADP + dGDP | cytosol | 2.7.4.12, 2.7.4.13, 2.7.4.8 | g.352.peg.1247 or g.352.peg.1247 | -
Nucleoside-Diphosphate Kinase (ATP:dGDP) | ATP + dGDP <=> ADP + dGTP | cytosol | 2.7.4.6 | g.352.peg.2083 | -
Nucleoside triphosphate tripolyhydrolase | dGTP + H2O => Deoxyguanosine + triphosphate(5-) | cytosol | 3.1.5.1 | g.352.peg.1579 | -
ATP:Deoxyguanosine 5-Phosphotransferase | ATP + Deoxyguanosine => ADP + dGMP + H+ | cytosol | - | (g.352.peg.133 and g.352.peg.133) or g.352.peg.133 | -
5-Nucleotidase (dGMP) | dGMP + H2O => Deoxyguanosine + phosphate | cytosol | 3.1.3.5, 3.1.3.89 | g.352.peg.546 | -
adenylate kinase (Inorganic triphosphate) | AMP + triphosphate(5-) <=> ADP + Diphosphate | cytosol | 2.7.4.3 | g.352.peg.1900 | -
Ribonucleoside-Diphosphate Reductase (UDP) | Reduced thioredoxin + UDP => dUDP + H2O + Oxidized thioredoxin | cytosol | 1.17.4.1 | (g.352.peg.1151 or g.352.peg.1675) and (g.352.peg.1626 or g.352.peg.1739) and (g.352.peg.321 or g.352.peg.1702) | -
ribonucleoside-triphosphate reductase (ATP) | ATP + Reduced thioredoxin => dATP + H2O + Oxidized thioredoxin | cytosol | 1.17.4.2 | g.352.peg.1537 | -
ribonucleoside-triphosphate reductase (GTP) | GTP + Reduced thioredoxin => dGTP + H2O + Oxidized thioredoxin | cytosol | 1.17.4.2 | g.352.peg.1537 | -
Sulfate Adenylyltransferase | ATP + H+ + sulfate => 5-adenylyl sulfate(2-) + Diphosphate | cytosol | 2.7.7.4 | - | -
Thymidine Kinase (ATP:Thymidine) | ATP + Thymidine => ADP + dTMP + H+ | cytosol | 2.7.1.145, 2.7.1.21 | g.352.peg.606 | -
UMP Kinase | ATP + UMP <=> ADP + UDP | cytosol | 2.7.4.14, 2.7.4.22, 2.7.4.4 | 205921.3.peg.1812 | -
Adenylosuccinate Synthase | L-aspartate(1-) + GTP + IMP => N6-(1,2-Dicarboxyethyl)-AMP + GDP + 2 H+ + phosphate | cytosol | 6.3.4.4 | 205921.3.peg.1372 | -
ITPcytidine 5-phosphotransferase | Cytidine + ITP(3-) => CMP + H+ + IDP(3-) | cytosol | - | g.352.peg.826 | -
Nucleoside-Diphosphate Kinase (ATP:IDP) | ATP + IDP(3-) <=> ADP + ITP(3-) | cytosol | 2.7.4.6 | g.352.peg.2083 | -
Deoxyadenosine Deaminase | 2-deoxyadenosine + H2O + H+ => Deoxyinosine + Ammonium | cytosol | 3.5.4.4 | g.352.peg.1194 | -
Deoxyadenosine Kinase | ATP + 2-deoxyadenosine => ADP + dAMP(2-) + H+ | cytosol | 2.7.1.145, 2.7.1.74, 2.7.1.76 | g.352.peg.133 and g.352.peg.133 | -
5-Nucleotidase (dAMP) | dAMP(2-) + H2O => 2-deoxyadenosine + phosphate | cytosol | 3.1.3.5, 3.1.3.89 | g.352.peg.546 | -
Guanylate Kinase (GMP:ATP) | ATP + GMP <=> ADP + GDP | cytosol | 2.7.4.8 | g.352.peg.1247 or g.352.peg.1247 | -
GMP Reductase | GMP + 2 H+ + NADPH => IMP + NADP+ + Ammonium | cytosol | 1.7.1.7 | g.352.peg.827 | -
IMP Dehydrogenase | H2O + IMP + NAD+ => H+ + NADH + Xanthosine 5-phosphate | cytosol | 1.1.1.205 | 205921.3.peg.1325 | -
GMP Synthase | ATP + L-glutamine + H2O + Xanthosine 5-phosphate => AMP + L-glutamate(1-) + GMP + 2 H+ + Diphosphate | cytosol | 6.3.5.2 | 205921.3.peg.957 | -
5-Nucleotidase (GMP) | GMP + H2O => Guanosine + phosphate | cytosol | 3.1.3.5 | g.352.peg.546 | -
5-Nucleotidase (XMP) | H2O + Xanthosine 5-phosphate => phosphate + xanthosine | cytosol | 3.1.3.5 | g.352.peg.546 | -

Genes: g.352.peg.828, 205921.3.peg.78, g.352.peg.1900, g.352.peg.132, g.352.peg.25, g.352.peg.195, 205921.3.peg.1372, g.352.peg.860, g.352.peg.963, g.352.peg.1765, g.352.peg.826, g.352.peg.1194, g.352.peg.133, g.352.peg.1247, g.352.peg.537, g.352.peg.606, g.352.peg.279, g.352.peg.518, g.352.peg.827, 205921.3.peg.957, 205921.3.peg.1325, g.352.peg.2083, 205921.3.peg.918, g.352.peg.546, g.352.peg.1579, g.352.peg.1626, g.352.peg.1739, g.352.peg.1151, g.352.peg.1675, g.352.peg.1702, g.352.peg.321, g.352.peg.1537, g.352.peg.478, 205921.3.peg.1812